phaeogem Ectocarpus sp6 SP: glycogen biosynthesis III (from alpha-maltose 1-phosphate)
Organism: Ectocarpus
4 reactions and 23 genes.

1. alpha-D-Glucose 1-phosphate 1,6-phosphomutase
   α-D-glucopyranose 1-phosphate <=> D-glucopyranose 6-phosphate  (cytosol)
   Genes: (Ecto_sp6_S_contig4_11474_1) or (Ecto_sp6_S_contig8_17175_1) or (Ecto_sp6_S_contig41_11895_1) or (Ecto_sp6_S_contig21_6546_1) or (Ecto_sp6_S_contig1_146_1) or (Ecto_sp6_S_contig133_3063_1) or (Ecto_sp6_S_contig162_4680_1) or (Ecto_sp6_S_contig115_1689_1) or (Ecto_sp6_S_contig162_4680_1 and Ecto_sp6_S_contig133_3063_1)

2. RXN-761
   ADP-α-D-glucose + D-glucopyranose 6-phosphate => α,α-trehalose 6-phosphate + ADP + H+  (cytosol)
   Genes: (Ecto_sp6_S_contig2_5809_1) or (Ecto_sp6_S_contig17_4793_1) or (Ecto_sp6_S_contig2_5809_1 and Ecto_sp6_S_contig17_4793_1) or (Ecto_sp6_S_contig152_4248_1) or (Ecto_sp6_S_contig16_4592_1)

3. Trehalose-6-phosphate phosphohydrolase
   α,α-trehalose 6-phosphate + H2O => α,α-trehalose + phosphate  (cytosol)
   Genes: (Ecto_sp6_S_contig2_5809_1 and Ecto_sp6_S_contig17_4793_1) or (Ecto_sp6_S_contig16_4592_1) or (Ecto_sp6_S_contig6_14616_1) or (Ecto_sp6_S_contig152_4248_1) or (Ecto_sp6_S_contig49_13005_1) or (Ecto_sp6_S_contig49_13007_1) or (Ecto_sp6_S_contig16_4437_1) or (Ecto_sp6_S_contig2_5809_1) or (Ecto_sp6_S_contig17_4793_1) or (Ecto_sp6_S_contig28_8441_1) or (Ecto_sp6_S_contig8_17241_1) or (Ecto_sp6_S_contig2_5808_1) or (Ecto_sp6_S_contig49_13004_1) or (Ecto_sp6_S_contig49_13006_1) or (Ecto_sp6_S_contig167_4745_1)

4. RXN-18777
   a (1→4)-α-D-glucan => a GlgE-glycogen  (cytosol)
   Genes: Ecto_sp6_S_contig21_6449_1